Pathway: Metabolic pathways - Yersinia pestis D106004 (part 7 of 8)
KEGG pathway ypd01100
Organism: Yersinia pestis D106004 (Prokaryotes > Bacteria > Enterobacteria > Yersinia)
Genes are placed on KEGG's reference pathway by orthology. The organism may not use every step.

Further reactions:
* 2,4,6/3,5-Pentahydroxycyclohexanone <=> 3D-3,5/4-Trihydroxycyclohexane-1,2-dione. 2,4,6/3,5-Pentahydroxycyclohexanone <=> 3D-3,5/4-Trihydroxycyclohexane-1,2-dione + H2O (R02782, EC 4.2.1.44). Catalysed by inosose dehydratase: YPD4_2430.
* 3D-3,5/4-Trihydroxycyclohexane-1,2-dione <=> 5-Deoxy-D-glucuronate. 3D-3,5/4-Trihydroxycyclohexane-1,2-dione + H2O <=> 5-Deoxy-D-glucuronate (R08603, EC 3.7.1.22). Catalysed by 3D-(3,5/4)-trihydroxycyclohexane-1,2-dione acylhydrolase (decyclizing): YPD4_2438.
* 5-Deoxy-D-glucuronate <=> 2-Deoxy-5-keto-D-gluconic acid (R08503, EC 5.3.1.30). Catalysed by 5-deoxy-glucuronate isomerase: YPD4_2429.
* Menaquinone <=> Menaquinol. Menaquinone + H+ + NADH <=> Menaquinol + NAD+ (R02964, EC 1.6.5.2). Catalysed by NAD(P)H dehydrogenase (quinone): YPD4_1646; NAD(P)H dehydrogenase (quinone): YPD4_2089.
* 2-Polyprenyl-6-methoxyphenol <=> 2-Polyprenyl-6-methoxy-1,4-benzoquinone. 2-Polyprenyl-6-methoxyphenol + Oxygen <=> 2-Polyprenyl-6-methoxy-1,4-benzoquinone + H2O (R08773, EC 1.14.13.-). Catalysed by 2-octaprenyl-6-methoxyphenol hydroxylase: ubiH.
* 2-Polyprenyl-6-methoxy-1,4-benzoquinone <=> 2-Polyprenyl-3-methyl-6-methoxy-1,4-benzoquinone. 2-Polyprenyl-6-methoxy-1,4-benzoquinone + S-Adenosyl-L-methionine <=> 2-Polyprenyl-3-methyl-6-methoxy-1,4-benzoquinone + S-Adenosyl-L-homocysteine (R08774). Catalysed by demethylmenaquinone methyltransferase / 2-methoxy-6-polyprenyl-1,4-benzoquinol methylase: ubiE.
* 2-Polyprenyl-3-methyl-6-methoxy-1,4-benzoquinone <=> 2-Polyprenyl-3-methyl-5-hydroxy-6-methoxy-1,4-benzoquinone. 2-Polyprenyl-3-methyl-6-methoxy-1,4-benzoquinone + Reduced acceptor + Oxygen <=> 2-Polyprenyl-3-methyl-5-hydroxy-6-methoxy-1,4-benzoquinone + Acceptor + H2O (R08775, EC 1.14.13.-). Catalysed by 3-demethoxyubiquinol 3-hydroxylase: ubiF.
* Links Ubiquinol and Ubiquinone. 2 Ubiquinol + Oxygen + 4 H+ <=> 2 Ubiquinone + 2 H2O + 4 H+ (R11325, EC 7.1.1.7). Catalysed by cytochrome bd ubiquinol oxidase subunit I: cydA (YPD4_0972); cytochrome bd ubiquinol oxidase subunit II: cydB (YPD4_0973).
* Links Ubiquinol and Ubiquinone. 2 Ubiquinol + Oxygen + 8 H+ <=> 2 Ubiquinone + 2 H2O + 8 H+ (R11335, EC 7.1.1.3). Catalysed by cytochrome o ubiquinol oxidase subunit II: cyoA (YPD4_2774); cytochrome o ubiquinol oxidase subunit I: cyoB (YPD4_2775).
* meso-2,6-Diaminoheptanedioate <=> UDP-N-acetylmuramoyl-L-alanyl-gamma-D-glutamyl-meso-2,6-diaminopimelate. ATP + UDP-N-acetylmuramoyl-L-alanyl-D-glutamate + meso-2,6-Diaminoheptanedioate <=> ADP + Orthophosphate + UDP-N-acetylmuramoyl-L-alanyl-gamma-D-glutamyl-meso-2,6-diaminopimelate (R02788, EC 6.3.2.13). Catalysed by UDP-N-acetylmuramoyl-L-alanyl-D-glutamate--2,6-diaminopimelate ligase: murE (YPD4_0480).
* UDP-N-acetylmuramoyl-L-alanyl-gamma-D-glutamyl-meso-2,6-diaminopimelate <=> UDP-N-acetylmuramoyl-L-alanyl-D-glutamyl-6-carboxy-L-lysyl-D-alanyl-D-alanine. ATP + UDP-N-acetylmuramoyl-L-alanyl-gamma-D-glutamyl-meso-2,6-diaminopimelate + D-Alanyl-D-alanine <=> ADP + Orthophosphate + UDP-N-acetylmuramoyl-L-alanyl-D-glutamyl-6-carboxy-L-lysyl-D-alanyl-D-alanine (R04617, EC 6.3.2.10). Catalysed by UDP-N-acetylmuramoyl-tripeptide--D-alanyl-D-alanine ligase: murF (YPD4_0481).
* UDP-N-acetylmuramoyl-L-alanyl-D-glutamyl-6-carboxy-L-lysyl-D-alanyl-D-alanine <=> Undecaprenyl-diphospho-N-acetylmuramoyl-L-alanyl-D-glutamyl-meso-2,6-diaminopimeloyl-D-alanyl-D-alanine. UDP-N-acetylmuramoyl-L-alanyl-D-glutamyl-6-carboxy-L-lysyl-D-alanyl-D-alanine + di-trans,poly-cis-Undecaprenyl phosphate <=> UMP + Undecaprenyl-diphospho-N-acetylmuramoyl-L-alanyl-D-glutamyl-meso-2,6-diaminopimeloyl-D-alanyl-D-alanine (R05630, EC 2.7.8.13). Catalysed by phospho-N-acetylmuramoyl-pentapeptide-transferase: mraY (YPD4_0482).
* Undecaprenyl-diphospho-N-acetylmuramoyl-L-alanyl-D-glutamyl-meso-2,6-diaminopimeloyl-D-alanyl-D-alanine <=> Undecaprenyl-diphospho-N-acetylmuramoyl-(N-acetylglucosamine)-L-alanyl-D-glutamyl-meso-2,6-diaminopimeloyl-D-alanyl-D-alanine. Undecaprenyl-diphospho-N-acetylmuramoyl-L-alanyl-D-glutamyl-meso-2,6-diaminopimeloyl-D-alanyl-D-alanine + UDP-N-acetyl-alpha-D-glucosamine <=> Undecaprenyl-diphospho-N-acetylmuramoyl-(N-acetylglucosamine)-L-alanyl-D-glutamyl-meso-2,6-diaminopimeloyl-D-alanyl-D-alanine + UDP (R05032, EC 2.4.1.227). Catalysed by UDP-N-acetylglucosamine--N-acetylmuramyl-(pentapeptide) pyrophosphoryl-undecaprenol N-acetylglucosamine transferase: murG (YPD4_0485).
* UDP-glucose <=> D-Glucose 1-phosphate. UDP-glucose + H2O <=> UMP + D-Glucose 1-phosphate (R00287, EC 3.6.1.9). Catalysed by nucleoside triphosphate diphosphatase: YPD4_2962.
* Sucrose <=> D-Glucose + D-Fructose. Sucrose + H2O <=> D-Fructose + D-Glucose (R00801, EC 3.2.1.20). Catalysed by alpha-glucosidase: YPD4_0822, malZ (YPD4_2804).
* alpha,alpha'-Trehalose 6-phosphate <=> D-Glucose. H2O + alpha,alpha'-Trehalose 6-phosphate <=> D-Glucose + D-Glucose 6-phosphate (R00837, EC 3.2.1.93). Catalysed by trehalose-6-phosphate hydrolase: treC (YPD4_3167).
* Cellobiose <=> D-Glucose. Cellobiose + H2O <=> 2 D-Glucose (R00306, EC 3.2.1.21). Catalysed by beta-glucosidase: YPD4_0538, bglB.
* Cellodextrin <=> Cellobiose. Cellodextrin + (n-2) H2O <=> (n-2) D-Glucose + Cellobiose (R02887, EC 3.2.1.21). Catalysed by beta-glucosidase: YPD4_0538, bglB.
* beta-D-Glucoside <=> D-Glucose. beta-D-Glucoside + H2O <=> D-Glucose + ROH (R03527, EC 3.2.1.21). Catalysed by beta-glucosidase: YPD4_0538, bglB.
* 3-Dehydro-L-gulonate <=> 3-Dehydro-L-gulonate 6-phosphate. 3-Dehydro-L-gulonate + ATP <=> 3-Dehydro-L-gulonate 6-phosphate + ADP (R07127, EC 2.7.1.53). Catalysed by L-xylulokinase: sgbK (YPD4_2922).
* L-Xylulose <=> L-Xylulose 5-phosphate. ATP + L-Xylulose <=> ADP + L-Xylulose 5-phosphate (R01901, EC 2.7.1.53). Catalysed by L-xylulokinase: sgbK.
* L-Xylulose <=> L-Xylulose 1-phosphate. ATP + L-Xylulose <=> ADP + L-Xylulose 1-phosphate (R01902, EC 2.7.1.5). Catalysed by rhamnulokinase: rhaB (YPD4_0290).
* L-Xylulose 1-phosphate <=> Glycolaldehyde. L-Xylulose 1-phosphate <=> Glycerone phosphate + Glycolaldehyde (R01785, EC 4.1.2.19). Catalysed by rhamnulose-1-phosphate aldolase: rhaD (YPD4_0288).
* L-Arabinose <=> L-Ribulose (R01761, EC 5.3.1.4). Catalysed by L-arabinose isomerase: araA (YPD4_1979).
* O-Succinyl-L-homoserine <=> 2-Oxobutanoate. O-Succinyl-L-homoserine + H2O <=> 2-Oxobutanoate + Succinate + Ammonia (R00999, EC 2.5.1.48). Catalysed by cystathionine gamma-synthase: YPD4_0099.
* O-Succinyl-L-homoserine <=> L-Homocysteine. O-Succinyl-L-homoserine + Hydrogen sulfide <=> L-Homocysteine + Succinate (R01288, EC 2.5.1.48). Catalysed by cystathionine gamma-synthase: YPD4_0099.
* 3-Hydroxyanthranilate <=> Cinnavalininate. 2 3-Hydroxyanthranilate + 4 Oxygen <=> Cinnavalininate + 2 Superoxide + 2 Hydrogen peroxide + 2 H+ (R02670, EC 1.11.1.21, 1.11.1.6). Catalysed by catalase: YPD4_1073; catalase-peroxidase: katY.
* Nicotinate D-ribonucleotide <=> Nicotinate. Nicotinate D-ribonucleotide + Diphosphate + ADP + Orthophosphate <=> Nicotinate + 5-Phospho-alpha-D-ribose 1-diphosphate + ATP + H2O + H+ (R01724, EC 6.3.4.21). Catalysed by nicotinate phosphoribosyltransferase: pncB (YPD4_1255).
* Nicotinate <=> Nicotinamide. Nicotinamide + H2O <=> Nicotinate + Ammonia (R01268, EC 3.5.1.19). Catalysed by nicotinamidase/pyrazinamidase: pncA (YPD4_1899).
* Nicotinate D-ribonucleotide <=> Deamino-NAD+. Deamino-NAD+ + H2O <=> AMP + Nicotinate D-ribonucleotide (R03004, EC 3.6.1.22, 3.6.1.9). Catalysed by NAD+ diphosphatase: nudC (YPD4_3289); nucleoside triphosphate diphosphatase: YPD4_2962.
* Nicotinate D-ribonucleotide <=> Nicotinate D-ribonucleoside. Nicotinate D-ribonucleotide + H2O <=> Nicotinate D-ribonucleoside + Orthophosphate (R03346, EC 3.1.3.5). Catalysed by 5'-nucleotidase: nagD; 5'/3'-nucleotidase: YPD4_2943; 5'-nucleotidase / UDP-sugar diphosphatase: YPD4_2712.
* Nicotinate D-ribonucleoside <=> Nicotinate. Nicotinate D-ribonucleoside + Orthophosphate <=> Nicotinate + alpha-D-Ribose 1-phosphate + H+ (R02295, EC 2.4.2.1). Catalysed by purine-nucleoside phosphorylase: xapA; purine-nucleoside phosphorylase: deoD.
* NAD+ <=> NADP+. ATP + NAD+ <=> ADP + NADP+ (R00104, EC 2.7.1.23). Catalysed by NAD+ kinase: ppnK (YPD4_0962).
* NAD+ <=> NADP+. NADPH + NAD+ <=> NADP+ + NADH (R00112, EC 1.6.1.1). Catalysed by NAD(P) transhydrogenase: sthA (YPD4_3448).
* NAD+ <=> Nicotinamide. NAD+ + Histone N6-acetyl-L-lysine + H2O <=> Nicotinamide + Histone-L-lysine + O-Acetyl-ADP-ribose + H+ (R10633, EC 2.3.1.286). Catalysed by NAD-dependent protein deacetylase/lipoamidase: YPD4_2103.
* NAD+ <=> Nicotinamide. NAD+ + Protein N6-acetyl-L-lysine + H2O <=> Nicotinamide + Protein lysine + O-Acetyl-ADP-ribose + H+ (R10634, EC 2.3.1.286). Catalysed by NAD-dependent protein deacetylase/lipoamidase: YPD4_2103.
* NAD+ <=> NADP+. NADPH + NAD+ + H+ <=> NADP+ + NADH + H+ (R13176, EC 7.1.1.1). Catalysed by proton-translocating NAD(P)+ transhydrogenase subunit alpha: pntA (YPD4_2017); proton-translocating NAD(P)+ transhydrogenase subunit beta: YPD4_2016.
* dGDP <=> dGTP. dGTP + Pyruvate <=> dGDP + Phosphoenolpyruvate (R01858, EC 2.7.1.40). Catalysed by pyruvate kinase: pykF, pykA.
* dGDP <=> dGMP. ATP + dGMP <=> ADP + dGDP (R02090, EC 2.7.4.8). Catalysed by guanylate kinase: gmk.
* dCDP <=> dCMP. ATP + dCMP <=> ADP + dCDP (R01665, EC 2.7.4.25). Catalysed by CMP/dCMP kinase: cmk.
* L-Alanine <=> D-Alanine (R00401, EC 5.1.1.1). Catalysed by alanine racemase: alr (YPD4_0281).
* Formate <=> CO2. Formate + NAD+ <=> H+ + CO2 + NADH (R00519, EC 1.17.1.9). Catalysed by formate dehydrogenase major subunit: YPD4_3571, YPD4_3572; formate dehydrogenase iron-sulfur subunit: fdoH (YPD4_3570); formate dehydrogenase subunit gamma: fdoI (YPD4_3569).
* L-Arginine <=> D-Arginine (R00567, EC 5.1.1.10). Catalysed by amino-acid racemase: YPD4_2531; amino-acid racemase: alr.
* Indole <=> L-Tryptophan. L-Serine + Indole <=> L-Tryptophan + H2O (R00674, EC 4.2.1.20). Catalysed by tryptophan synthase alpha chain: trpA; tryptophan synthase beta chain: trpB.
* Pyridoxal phosphate <=> Pyridoxamine phosphate. Pyridoxamine phosphate + H2O + Oxygen <=> Pyridoxal phosphate + Ammonia + Hydrogen peroxide (R00277, EC 1.4.3.5). Catalysed by pyridoxamine 5'-phosphate oxidase: pdxH.
* Pyridoxamine phosphate <=> Pyridoxamine. ATP + Pyridoxamine <=> ADP + Pyridoxamine phosphate (R02493, EC 2.7.1.35). Catalysed by pyridoxine kinase: YPD4_1481.
* D-Gluconic acid <=> 6-Phospho-D-gluconate. ATP + D-Gluconic acid <=> ADP + 6-Phospho-D-gluconate (R01737, EC 2.7.1.12). Catalysed by gluconokinase: idnK (YPD4_2471), YPD4_3476.
* 2-Dehydro-3-deoxy-D-gluconate <=> (4S)-4,6-Dihydroxy-2,5-dioxohexanoate. 2-Dehydro-3-deoxy-D-gluconate + NAD+ <=> (4S)-4,6-Dihydroxy-2,5-dioxohexanoate + NADH + H+ (R01542, EC 1.1.1.127). Catalysed by 2-dehydro-3-deoxy-D-gluconate 5-dehydrogenase: kduD2 (YPD4_0831), kduD1 (YPD4_1534).
* O-Phospho-L-serine <=> L-Cysteine. O-Phospho-L-serine + Hydrogen sulfide <=> L-Cysteine + Orthophosphate (R07274, EC 2.5.1.47). Catalysed by cysteine synthase: cysK, YPD4_2758, YPD4_3536.
* Thiamine <=> Thiamin monophosphate. ATP + Thiamine <=> ADP + Thiamin monophosphate (R02134, EC 2.7.1.89). Catalysed by thiamine kinase: cotS (YPD4_2116).
* Thymine <=> Thymidine. Thymidine + Orthophosphate <=> Thymine + 2-Deoxy-D-ribose 1-phosphate (R01570, EC 2.4.2.4). Catalysed by thymidine phosphorylase: YPD4_0376, YPD4_0377.
* Thymidine <=> dTMP. ATP + Thymidine <=> ADP + dTMP (R01567, EC 2.7.1.21). Catalysed by thymidine kinase: YPD4_1914.
* dTTP <=> dTMP. dTTP + H2O <=> dTMP + Diphosphate (R11323, EC 3.6.1.9, 3.6.1.-). Catalysed by nucleoside triphosphate diphosphatase: YPD4_2962; nucleoside triphosphate pyrophosphatase: maf.
* dTMP <=> Thymine. dTMP + H2O <=> Thymine + 2-Deoxy-D-ribose 1-phosphate (R12956, EC 3.2.2.10). Catalysed by pyrimidine/purine-5'-nucleotide nucleosidase: YPD4_0898.
* Thymidine <=> dTMP. dTMP + H2O <=> Thymidine + Orthophosphate (R01569, EC 3.1.3.5, 3.1.3.89, 3.1.3.-). Catalysed by 5'-nucleotidase: nagD; 5'/3'-nucleotidase: YPD4_2943; 5'-deoxynucleotidase: YPD4_2453; pyrimidine 5'-nucleotidase: YPD4_2009; 5'-nucleotidase / UDP-sugar diphosphatase: YPD4_2712.
* 7,8-Diaminononanoate <=> 8-Amino-7-(carboxyamino)nonanoate. 7,8-Diaminononanoate + CO2 <=> 8-Amino-7-(carboxyamino)nonanoate (R12933, EC 6.3.3.3). Catalysed by dethiobiotin synthetase: bioD.
* 3-Hydroxypimeloyl-CoA <=> 3-Oxopimeloyl-CoA. 3-Hydroxypimeloyl-CoA + NAD+ <=> 3-Oxopimeloyl-CoA + NADH + H+ (R05305, EC 1.1.1.35). Catalysed by 3-hydroxyacyl-CoA dehydrogenase / enoyl-CoA hydratase / 3-hydroxybutyryl-CoA epimerase: faoA; 3-hydroxyacyl-CoA dehydrogenase / enoyl-CoA hydratase / 3-hydroxybutyryl-CoA epimerase / enoyl-CoA isomerase: fadB.
* 3-Oxopimeloyl-CoA <=> Glutaryl-CoA. 3-Oxopimeloyl-CoA + CoA <=> Glutaryl-CoA + Acetyl-CoA (R05586, EC 2.3.1.16). Catalysed by acetyl-CoA acyltransferase: YPD4_2543, fadA.
* Biotin <=> Biotinyl-5'-AMP. ATP + Biotin <=> Diphosphate + Biotinyl-5'-AMP (R01074, EC 6.3.4.15). Catalysed by BirA family transcriptional regulator, biotin operon repressor / biotin---[acetyl-CoA-carboxylase] ligase: birA (YPD4_3309).
* Biotinyl-5'-AMP <=> Holo-[carboxylase]. Biotinyl-5'-AMP + Apo-[carboxylase] <=> AMP + Holo-[carboxylase] (R05145, EC 6.3.4.15). Catalysed by BirA family transcriptional regulator, biotin operon repressor / biotin---[acetyl-CoA-carboxylase] ligase: birA.
* Allantoate <=> (S)-Ureidoglycine. Allantoate + H2O <=> (S)-Ureidoglycine + Ammonia + CO2 (R02423, EC 3.5.3.9). Catalysed by allantoate deiminase: YPD4_2843.
* Urea <=> HCO3-. Urea + 2 H2O <=> HCO3- + 2 Ammonia (R13420, EC 3.5.1.5). Catalysed by urease subunit alpha: ureC (YPD4_2361); urease subunit beta: ureB (YPD4_2362); urease subunit gamma: ureA (YPD4_2363).
* HCO3- <=> CO2. HCO3- + H+ <=> CO2 + H2O (R10092, EC 4.2.1.1). Catalysed by carbonic anhydrase: YPD4_0847, YPD4_2991.
* (S)-Ureidoglycine <=> Glycine. (S)-Ureidoglycine + Glyoxylate <=> Glycine + Oxalureate (R10908, EC 2.6.1.112). Catalysed by (S)-ureidoglycine---glyoxylate transaminase: YPD4_2847.
* Starch <=> Dextrin. Starch <=> Dextrin + Maltose (R02112, EC 3.2.1.1). Catalysed by alpha-amylase: malS (YPD4_3591).
* Maltodextrin <=> Maltose. Maltodextrin + H2O <=> Maltose (R11262, EC 3.2.1.1). Catalysed by alpha-amylase: malS.
* Maltose <=> D-Glucose. Maltose + H2O <=> 2 D-Glucose (R00028, EC 3.2.1.20). Catalysed by alpha-glucosidase: YPD4_0822, malZ.
* Maltose <=> D-Glucose. Amylose + n D-Glucose <=> n Maltose (R05196, EC 2.4.1.25). Catalysed by 4-alpha-glucanotransferase: malQ.
* Tetrahydrobiopterin <=> 7,8-Dihydrobiopterin. Tetrahydrobiopterin + NADP+ <=> 7,8-Dihydrobiopterin + NADPH + H+ (R11765, EC 1.5.1.3). Catalysed by dihydrofolate reductase: folA.
* O-Acetyl-L-serine <=> S-Sulfo-L-cysteine. O-Acetyl-L-serine + Thiosulfate <=> S-Sulfo-L-cysteine + Acetate (R03132, EC 2.5.1.144). Catalysed by S-sulfo-L-cysteine synthase (O-acetyl-L-serine-dependent): cysM (YPD4_2638).
* Naringenin <=> Naringenin 7-O-beta-D-glucoside. Naringenin 7-O-beta-D-glucoside + H2O <=> Naringenin + beta-D-Glucose (R13081, EC 3.2.1.21). Catalysed by beta-glucosidase: YPD4_0538, bglB.
* N-Acetylneuraminate <=> N-Acetyl-D-mannosamine. N-Acetylneuraminate <=> N-Acetyl-D-mannosamine + Pyruvate (R01811, EC 4.1.3.3). Catalysed by N-acetylneuraminate lyase: YPD4_2650.
* L-2,4-Diaminobutanoate <=> 1,3-Diaminopropane. L-2,4-Diaminobutanoate <=> 1,3-Diaminopropane + CO2 (R07650, EC 4.1.1.86). Catalysed by L-2,4-diaminobutyrate decarboxylase: YPD4_1360.
* (S)-4-Hydroxymandelonitrile <=> Dhurrin. Dhurrin + H2O <=> (S)-4-Hydroxymandelonitrile + beta-D-Glucose (R10035, EC 3.2.1.21). Catalysed by beta-glucosidase: YPD4_0538, bglB.
* Galactosylceramide <=> Sulfatide. Sulfatide + H2O <=> Galactosylceramide + Sulfate (R04856, EC 3.1.6.1). Catalysed by arylsulfatase: YPD4_0828.
* Reduced FMN <=> FMN. Reduced FMN + NADP+ <=> FMN + NADPH + H+ (R05706, EC 1.5.1.38). Catalysed by FMN reductase: ssuE.
* Reduced FMN <=> Prenylated FMNH2. Dimethylallyl phosphate + Reduced FMN <=> Prenylated FMNH2 + Orthophosphate (R11225, EC 2.5.1.129). Catalysed by flavin prenyltransferase: ubiX.
* 2-Hydroxyhepta-2,4-dienedioate <=> 2,4-Dihydroxyhept-2-enedioate. 2-Hydroxyhepta-2,4-dienedioate + H2O <=> 2,4-Dihydroxyhept-2-enedioate (R06897, EC 4.2.1.-). Catalysed by 2-oxo-hept-3-ene-1,7-dioate hydratase: hpaH (YPD4_1564).
* 2-Oxohept-3-enedioate <=> 2,4-Dihydroxyhept-2-enedioate. 2-Oxohept-3-enedioate + H2O <=> 2,4-Dihydroxyhept-2-enedioate (R04132, EC 4.2.1.-). Catalysed by 2-oxo-hept-3-ene-1,7-dioate hydratase: hpaH.
* L-Ribulose 5-phosphate <=> L-Ribulose. ATP + L-Ribulose <=> ADP + L-Ribulose 5-phosphate (R02439, EC 2.7.1.16). Catalysed by L-ribulokinase: araB.
* S-(Hydroxymethyl)glutathione <=> S-Formylglutathione. S-(Hydroxymethyl)glutathione + NAD+ <=> S-Formylglutathione + NADH + H+ (R06983, EC 1.1.1.284). Catalysed by S-(hydroxymethyl)glutathione dehydrogenase / alcohol dehydrogenase: adhC.
* S-Formylglutathione <=> Formate. S-Formylglutathione + H2O <=> Formate + Glutathione (R00527, EC 3.1.2.12). Catalysed by S-formylglutathione hydrolase: YPD4_1334.
* 5,6,7,8-Tetrahydromethanopterin + Formaldehyde <=> 5,10-Methylenetetrahydromethanopterin. 5,6,7,8-Tetrahydromethanopterin + Formaldehyde <=> 5,10-Methylenetetrahydromethanopterin + H2O (R08058, EC 4.2.1.147). Catalysed by 5,6,7,8-tetrahydromethanopterin hydro-lyase: YPD4_2151.
* Molybdoenzyme molybdenum cofactor <=> Guanylyl molybdenum cofactor. Molybdoenzyme molybdenum cofactor + GTP <=> Guanylyl molybdenum cofactor + Diphosphate (R11581, EC 2.7.7.77). Catalysed by molybdenum cofactor guanylyltransferase: YPD4_0013.
* 5-Oxoproline <=> L-Glutamate. ATP + 5-Oxoproline + 2 H2O <=> ADP + Orthophosphate + L-Glutamate (R00251, EC 3.5.2.9). Catalysed by 5-oxoprolinase (ATP-hydrolysing) subunit A: YPD4_2331; 5-oxoprolinase (ATP-hydrolysing) subunit B: YPD4_2333; 5-oxoprolinase (ATP-hydrolysing) subunit C: YPD4_2332.
* Propanoate <=> Propanoyl-CoA. ATP + Propanoate + CoA <=> AMP + Diphosphate + Propanoyl-CoA (R00925, EC 6.2.1.1). Catalysed by acetyl-CoA synthetase: acs.
* Propanoate <=> Propanoyl phosphate. ATP + Propanoate <=> ADP + Propanoyl phosphate (R01353, EC 2.7.2.1). Catalysed by acetate kinase: ackA.
* D-Galactosamine 6-phosphate <=> D-Tagatose 6-phosphate. D-Galactosamine 6-phosphate + H2O <=> D-Tagatose 6-phosphate + Ammonia (R08365, EC 3.5.99.-). Catalysed by D-galactosamine 6-phosphate deaminase/isomerase: YPD4_0837.
* D-Tagatose 6-phosphate <=> D-Tagatose 1,6-bisphosphate. D-Tagatose 6-phosphate + ATP <=> D-Tagatose 1,6-bisphosphate + ADP (R03236, EC 2.7.1.11). Catalysed by 6-phosphofructokinase 1: pfkA.
* D-Tagatose 1,6-bisphosphate <=> D-Glyceraldehyde 3-phosphate. D-Tagatose 1,6-bisphosphate <=> Glycerone phosphate + D-Glyceraldehyde 3-phosphate (R01069, EC 4.1.2.40). Catalysed by tagatose 1,6-diphosphate aldolase GatY/KbaY: agaY (YPD4_0826); D-tagatose-1,6-bisphosphate aldolase subunit GatZ/KbaZ: agaZ (YPD4_0838).
* D-Tagatose 6-phosphate <=> D-Tagatose 1,6-bisphosphate. CTP + D-Tagatose 6-phosphate <=> CDP + D-Tagatose 1,6-bisphosphate (R03237, EC 2.7.1.11). Catalysed by 6-phosphofructokinase 1: pfkA.
* D-Tagatose 6-phosphate <=> D-Tagatose 1,6-bisphosphate. UTP + D-Tagatose 6-phosphate <=> UDP + D-Tagatose 1,6-bisphosphate (R03238, EC 2.7.1.11). Catalysed by 6-phosphofructokinase 1: pfkA.
* D-Tagatose 6-phosphate <=> D-Tagatose 1,6-bisphosphate. ITP + D-Tagatose 6-phosphate <=> IDP + D-Tagatose 1,6-bisphosphate (R03239, EC 2.7.1.11). Catalysed by 6-phosphofructokinase 1: pfkA.
* myo-Inositol 4-phosphate <=> myo-Inositol. myo-Inositol 4-phosphate + H2O <=> myo-Inositol + Orthophosphate (R01186, EC 3.1.3.25). Catalysed by myo-inositol-1(or 4)-monophosphatase: YPD4_2280.
* Glycerone <=> Glycerone phosphate. Phosphoenolpyruvate + Glycerone <=> Pyruvate + Glycerone phosphate (R01012, EC 2.7.1.121). Catalysed by phosphoenolpyruvate---glycerone phosphotransferase subunit DhaK: YPD4_2935; phosphoenolpyruvate---glycerone phosphotransferase subunit DhaL: YPD4_2934.
* Agmatine <=> N-Carbamoylputrescine. Agmatine + H2O <=> N-Carbamoylputrescine + Ammonia (R01416, EC 3.5.3.12). Catalysed by agmatine deiminase: YPD4_0745.
* N-Carbamoylputrescine <=> Putrescine. N-Carbamoylputrescine + H2O <=> Putrescine + CO2 + Ammonia (R01152, EC 3.5.1.53). Catalysed by N-carbamoylputrescine amidase: YPD4_0746.
* Putrescine <=> N-Acetylputrescine. Acetyl-CoA + Putrescine <=> CoA + N-Acetylputrescine (R01154, EC 2.3.1.57). Catalysed by diamine N-acetyltransferase: speG (YPD4_2216).
* 3,4-Dihydroxymandelaldehyde <=> 3,4-Dihydroxyphenylethyleneglycol. 3,4-Dihydroxyphenylethyleneglycol + NAD+ <=> 3,4-Dihydroxymandelaldehyde + NADH + H+ (R04880, EC 1.1.1.1). Catalysed by S-(hydroxymethyl)glutathione dehydrogenase / alcohol dehydrogenase: adhC; acetaldehyde dehydrogenase / alcohol dehydrogenase: YPD4_1917.
* Creatinine <=> N-Methylhydantoin. Creatinine + H2O <=> N-Methylhydantoin + Ammonia (R02922, EC 3.5.4.21). Catalysed by cytosine/creatinine deaminase: codA.
* L-Glutamate 5-semialdehyde <=> L-Glutamate. L-Glutamate 5-semialdehyde + NAD+ + H2O <=> L-Glutamate + NADH + H+ (R00245, EC 1.2.1.88). Catalysed by RHH-type transcriptional regulator, proline utilization regulon repressor / proline dehydrogenase / delta 1-pyrroline-5-carboxylate dehydrogenase: putA.
* 3'-Phosphoadenylyl sulfate <=> Adenylyl sulfate. 3'-Phosphoadenylyl sulfate + H2O <=> Adenylyl sulfate + Orthophosphate (R00508, EC 3.1.3.7). Catalysed by 3'(2'), 5'-bisphosphate nucleotidase: YPD4_3226.
* Parapyruvate <=> Pyruvate. Parapyruvate <=> 2 Pyruvate (R00008, EC 4.1.3.17). Catalysed by 4-hydroxy-4-methyl-2-oxoglutarate aldolase: YPD4_0076.
* Galactitol <=> D-Tagatose. Galactitol + NAD+ <=> D-Tagatose + NADH + H+ (R02928, EC 1.1.1.16). Catalysed by galactitol 2-dehydrogenase / sorbitol dehydrogenase: YPD4_1137.
* D-Galactose <=> D-Tagatose (R13545, EC 5.3.1.4). Catalysed by L-arabinose isomerase: araA.
* Lactose <=> alpha-D-Glucose + D-Galactose. Lactose + H2O <=> alpha-D-Glucose + D-Galactose (R01678, EC 3.2.1.23). Catalysed by beta-galactosidase: lacZ (YPD4_2082).
* Raffinose <=> Sucrose. Raffinose + H2O <=> D-Galactose + Sucrose (R01103, EC 3.2.1.22). Catalysed by alpha-galactosidase: YPD4_1409.
* Melibiose <=> D-Glucose. Melibiose + H2O <=> D-Galactose + D-Glucose (R01101, EC 3.2.1.22). Catalysed by alpha-galactosidase: YPD4_1409.
* D-Gal alpha 1->6D-Gal alpha 1->6D-Glucose <=> D-Galactose. D-Gal alpha 1->6D-Gal alpha 1->6D-Glucose + H2O <=> D-Galactose + Melibiose (R05549, EC 3.2.1.22). Catalysed by alpha-galactosidase: YPD4_1409.
* Raffinose <=> Stachyose. Stachyose + H2O <=> Raffinose + D-Galactose (R03634, EC 3.2.1.22). Catalysed by alpha-galactosidase: YPD4_1409.
* sn-Glycerol 3-phosphate <=> Glycerone phosphate. sn-Glycerol 3-phosphate + NAD+ <=> Glycerone phosphate + NADH + H+ (R00842, EC 1.1.1.94). Catalysed by glycerol-3-phosphate dehydrogenase (NAD(P)+): gpsA (YPD4_0063).
* sn-Glycerol 3-phosphate <=> Glycerone phosphate. sn-Glycerol 3-phosphate + NADP+ <=> Glycerone phosphate + NADPH + H+ (R00844, EC 1.1.1.94). Catalysed by glycerol-3-phosphate dehydrogenase (NAD(P)+): gpsA.
* sn-Glycerol 3-phosphate <=> Glycerol. ATP + Glycerol <=> ADP + sn-Glycerol 3-phosphate (R00847, EC 2.7.1.30). Catalysed by glycerol kinase: glpK (YPD4_0084), YPD4_2902.
* sn-Glycerol 3-phosphate <=> Glycerone phosphate. sn-Glycerol 3-phosphate + FAD <=> Glycerone phosphate + FADH2 (R00848, EC 1.1.5.3). Catalysed by glycerol-3-phosphate dehydrogenase: glpA (YPD4_3372), YPD4_3465; glycerol-3-phosphate dehydrogenase subunit B: glpB (YPD4_3371); glycerol-3-phosphate dehydrogenase subunit C: glpC (YPD4_3370).
* sn-Glycerol 3-phosphate <=> 1-Acyl-sn-glycerol 3-phosphate. Acyl phosphate + sn-Glycerol 3-phosphate <=> 1-Acyl-sn-glycerol 3-phosphate + Orthophosphate (R12241, EC 2.3.1.275). Catalysed by acyl phosphate:glycerol-3-phosphate acyltransferase: YPD4_0559.
* 1-Organyl-2-lyso-sn-glycero-3-phosphocholine <=> 1-Radyl-2-acyl-sn-glycero-3-phosphocholine. 1-Radyl-2-acyl-sn-glycero-3-phosphocholine + H2O <=> 1-Organyl-2-lyso-sn-glycero-3-phosphocholine + Carboxylate (R07387, EC 3.1.1.4). Catalysed by phospholipase A1/A2: pldA.
* 1,2-Diacyl-sn-glycerol <=> Phosphatidate. ATP + 1,2-Diacyl-sn-glycerol <=> ADP + Phosphatidate (R02240, EC 2.7.1.107). Catalysed by diacylglycerol kinase (ATP): dgkA (YPD4_0275).
* N-Acetyl-D-glucosamine 6-phosphate <=> D-Glucosamine 6-phosphate. N-Acetyl-D-glucosamine 6-phosphate + H2O <=> D-Glucosamine 6-phosphate + Acetate (R02059, EC 3.5.1.25). Catalysed by N-acetylglucosamine-6-phosphate deacetylase: YPD4_2395.
* N-Acetyl-D-glucosamine 6-phosphate <=> N-Acetyl-D-mannosamine 6-phosphate (R02087, EC 5.1.3.9). Catalysed by N-acylglucosamine-6-phosphate 2-epimerase: YPD4_2649.
* N-Acetyl-D-glucosamine 6-phosphate <=> N-Acetylmuramic acid 6-phosphate. (R)-Lactate + N-Acetyl-D-glucosamine 6-phosphate <=> N-Acetylmuramic acid 6-phosphate + H2O (R08555, EC 4.2.1.126). Catalysed by N-acetylmuramic acid 6-phosphate etherase: YPD4_2304.
* Phytic acid <=> Inositol 1,2,3,5,6-pentakisphosphate. Phytic acid + H2O <=> Inositol 1,2,3,5,6-pentakisphosphate + Orthophosphate (R03372, EC 3.1.3.26). Catalysed by 4-phytase / acid phosphatase: YPD4_2087.
* Lactosylceramide <=> Globotriaosylceramide. H2O + Globotriaosylceramide <=> D-Galactose + Lactosylceramide (R05961, EC 3.2.1.22). Catalysed by alpha-galactosidase: YPD4_1409.
* Globotriaosylceramide <=> Globoside. H2O + Globoside <=> N-Acetyl-D-galactosamine + Globotriaosylceramide (R05963, EC 3.2.1.52). Catalysed by hexosaminidase: YPD4_2387.
* GM3 <=> GM2. GM2 + H2O <=> GM3 + N-Acetyl-D-galactosamine (R06004, EC 3.2.1.52). Catalysed by hexosaminidase: YPD4_2387.
* Pectate <=> 4-(4-Deoxy-alpha-D-gluc-4-enuronosyl)-D-galacturonate. Pectate <=> 4-(4-Deoxy-alpha-D-gluc-4-enuronosyl)-D-galacturonate + Pectate (R02361, EC 4.2.2.2, 4.2.2.9). Catalysed by pectate lyase: pelY (YPD4_3514); pectate disaccharide-lyase: pelW (YPD4_1533).
* 4-(4-Deoxy-alpha-D-gluc-4-enuronosyl)-D-galacturonate <=> 5-Dehydro-4-deoxy-D-glucuronate. 4-(4-Deoxy-alpha-D-gluc-4-enuronosyl)-D-galacturonate <=> 2 5-Dehydro-4-deoxy-D-glucuronate (R04382, EC 4.2.2.6). Catalysed by oligogalacturonide lyase: ogl (YPD4_1523).
* 5-Dehydro-4-deoxy-D-glucuronate <=> (4S)-4,6-Dihydroxy-2,5-dioxohexanoate (R04383, EC 5.3.1.17). Catalysed by 4-deoxy-L-threo-5-hexosulose-uronate ketol-isomerase: kduI (YPD4_1535).
* Digalacturonate <=> 4-Deoxy-L-threo-hex-4-enopyranuronate. Digalacturonate <=> 4-Deoxy-L-threo-hex-4-enopyranuronate + D-Galacturonate (R13198, EC 4.2.2.6). Catalysed by oligogalacturonide lyase: ogl.
* 4-Deoxy-L-threo-hex-4-enopyranuronate <=> 5-Dehydro-4-deoxy-D-glucuronate (R13196, EC 4.2.99.25). Catalysed by unsaturated pyranuronate lyase: kdgF (YPD4_1536).
* CDP-diacylglycerol <=> Phosphatidylglycerophosphate. CDP-diacylglycerol + sn-Glycerol 3-phosphate <=> CMP + Phosphatidylglycerophosphate (R01801, EC 2.7.8.5). Catalysed by CDP-diacylglycerol---glycerol-3-phosphate 3-phosphatidyltransferase: pgsA (YPD4_1653).
* Phosphatidylglycerophosphate <=> Phosphatidylglycerol. Phosphatidylglycerophosphate + H2O <=> Phosphatidylglycerol + Orthophosphate (R02029, EC 3.1.3.27). Catalysed by phosphatidylglycerophosphatase A: pgpA (YPD4_2787); phosphatidylglycerophosphatase B: pgpB (YPD4_1954).
* Cardiolipin <=> Phosphatidylglycerol. 2 Phosphatidylglycerol <=> Cardiolipin + Glycerol (R07390, EC 2.7.8.-). Catalysed by cardiolipin synthase A/B: cls (YPD4_1926).
* D-Glucose 6-phosphate <=> D-Glucose. ATP + D-Glucose <=> ADP + D-Glucose 6-phosphate (R00299, EC 2.7.1.2). Catalysed by glucokinase: glk.
* D-Glucose 6-phosphate <=> D-Fructose 6-phosphate (R00771, EC 5.3.1.9). Catalysed by glucose-6-phosphate isomerase: pgi.
* Lactosylceramide <=> Glucosylceramide. Lactosylceramide + H2O <=> Glucosylceramide + D-Galactose (R03355, EC 3.2.1.23). Catalysed by beta-galactosidase: lacZ.
* Lactosylceramide sulfate <=> Gangliotriaosylceramide-II3 sulfate. Gangliotriaosylceramide-II3 sulfate + H2O <=> Lactosylceramide sulfate + N-Acetyl-D-galactosamine (R12963, EC 3.2.1.52). Catalysed by hexosaminidase: YPD4_2387.
* Glutathione <=> Cys-Gly. Glutathione + H2O <=> Cys-Gly + L-Glutamate (R00494, EC 3.4.19.13). Catalysed by gamma-glutamyltranspeptidase / glutathione hydrolase: ggt (YPD4_2802).
* Cys-Gly <=> Glycine + L-Cysteine. Cys-Gly + H2O <=> L-Cysteine + Glycine (R00899, EC 3.4.11.1, 3.4.11.2, 3.4.11.23, 3.4.13.-). Catalysed by leucyl aminopeptidase: pepA (YPD4_3024); aminopeptidase N: YPD4_1256; dipeptidase D: pepD (YPD4_2825); PepB aminopeptidase: pepB (YPD4_2270).
* Glutathione <=> (5-L-Glutamyl)-L-amino acid. Glutathione + L-Amino acid <=> Cys-Gly + (5-L-Glutamyl)-L-amino acid (R01262, EC 2.3.2.2). Catalysed by gamma-glutamyltranspeptidase / glutathione hydrolase: ggt.
* Glutathione <=> R-S-Glutathione. RX + Glutathione <=> Halide + R-S-Glutathione (R03522, EC 2.5.1.18). Catalysed by glutathione S-transferase: YPD4_1164, gst (YPD4_1482).
* R-S-Glutathione <=> R-S-Cysteinylglycine. R-S-Glutathione + H2O <=> R-S-Cysteinylglycine + L-Glutamate (R03916, EC 2.3.2.2). Catalysed by gamma-glutamyltranspeptidase / glutathione hydrolase: ggt.
* R-S-Cysteinylglycine <=> S-Substituted L-cysteine. R-S-Cysteinylglycine + H2O <=> S-Substituted L-cysteine + Glycine (R04951, EC 3.4.11.1, 3.4.11.2, 3.4.11.23, 3.4.13.-). Catalysed by leucyl aminopeptidase: pepA; aminopeptidase N: YPD4_1256; dipeptidase D: pepD; PepB aminopeptidase: pepB.
* Glutathione disulfide <=> Glutathione. 2 Glutathione + NADP+ <=> Glutathione disulfide + NADPH + H+ (R00115, EC 1.8.1.7). Catalysed by glutathione reductase (NADPH): gor (YPD4_3498).
* Glutathione disulfide <=> Glutathione. Hydrogen peroxide + 2 Glutathione <=> Glutathione disulfide + 2 H2O (R00274, EC 1.11.1.9). Catalysed by glutathione peroxidase: btuE (YPD4_1428).
* Glutathione disulfide <=> Glutathione. 2 Glutathione + ROOH <=> Glutathione disulfide + H2O + ROH (R12578, EC 1.11.1.27). Catalysed by glutathione-dependent peroxiredoxin: YPD4_3450.
* Peptide <=> L-Proline. Peptide + H2O <=> L-Proline + Peptide (R00135, EC 3.4.11.5). Catalysed by proline iminopeptidase: pip (YPD4_1578).
* (R)-Malate <=> Pyruvate. (R)-Malate + NAD+ <=> Pyruvate + CO2 + NADH + H+ (R00215, EC 1.1.1.83). Catalysed by tartrate dehydrogenase/decarboxylase / D-malate dehydrogenase: YPD4_2181.
* 4-Carboxy-4-hydroxy-2-oxoadipate <=> Oxaloacetate. 4-Carboxy-4-hydroxy-2-oxoadipate <=> Oxaloacetate + Pyruvate (R00350, EC 4.1.3.17). Catalysed by 4-hydroxy-4-methyl-2-oxoglutarate aldolase: YPD4_0076.
* 4-Hydroxy-2-oxoglutarate <=> Glyoxylate. 4-Hydroxy-2-oxoglutarate <=> Pyruvate + Glyoxylate (R00470, EC 4.1.3.42). Catalysed by 2-dehydro-3-deoxyphosphogluconate aldolase / (4S)-4-hydroxy-2-oxoglutarate aldolase: eda.
* L-Asparagine <=> L-Aspartate. ATP + L-Aspartate + Ammonia <=> AMP + Diphosphate + L-Asparagine (R00483, EC 6.3.1.1). Catalysed by aspartate--ammonia ligase: asnA (YPD4_0003).
